# Fructose and mannose metabolism - Shewanella baltica OS117
KEGG pathway sbs00051
Organism: Shewanella baltica OS117 (Prokaryotes > Bacteria > other Gammaproteobacteria > Shewanella)
Genes are placed on KEGG's reference pathway by orthology. The organism may not use every step.
Only part of this genome's gene assignments is listed here.
Class: Metabolism > Carbohydrate metabolism

[Reactions]
  D-Mannose 6-phosphate <=> D-Mannose 1-phosphate (R01818, EC 5.4.2.8). Catalysed by phosphomannomutase: Sbal117_1668.
  D-Fructose => D-Fructose 6-phosphate. ATP + D-Fructose <=> ADP + D-Fructose 6-phosphate (R00760, EC 2.7.1.4). Catalysed by fructokinase: Sbal117_1232, Sbal117_1584, Sbal117_4454.
  D-Fructose 1,6-bisphosphate => D-Fructose 6-phosphate. D-Fructose 1,6-bisphosphate + H2O <=> D-Fructose 6-phosphate + Orthophosphate (R00762, EC 3.1.3.11). Catalysed by fructose-1,6-bisphosphatase I: Sbal117_0708.
  D-Fructose 1,6-bisphosphate <=> D-Glyceraldehyde 3-phosphate. D-Fructose 1,6-bisphosphate <=> Glycerone phosphate + D-Glyceraldehyde 3-phosphate (R01068, EC 4.1.2.13). Catalysed by fructose-bisphosphate aldolase, class II: Sbal117_0925.
  D-Glyceraldehyde 3-phosphate <=> Glycerone phosphate (R01015, EC 5.3.1.1). Catalysed by triosephosphate isomerase (TIM): Sbal117_3379.
  D-Fructose 1-phosphate <=> Glycerone phosphate + D-Glyceraldehyde (R02568, EC 4.1.2.13). Catalysed by fructose-bisphosphate aldolase, class II: Sbal117_0925.
  D-Mannitol 1-phosphate <=> Mannitol. D-Mannitol 1-phosphate + H2O <=> Mannitol + Orthophosphate (R02167, EC 3.1.3.22). Catalysed by mannitol-1-/sugar-/sorbitol-6-/2-deoxyglucose-6-phosphatase: Sbal117_4065.
